16bestgem Phaeodactylum tricornutum: L-phenylalanine biosynthesis I
Organism: Phaeodactylum tricornutum
3 reactions and 11 genes.

reaction | equation | compartment | EC | gene rule | PMID
probable chorismate mutase | chorismate <-> prephenate | cytosol | - | PHATRDRAFT_43277 and PHATRDRAFT_bd417 | -
Prephenate hydro-lyase (decarboxylating) | H+ + prephenate <-> 3-phenyl-2-oxopropanoate + H2O + CO2 | cytosol | - | (PHATRDRAFT_bd521) or (PHATRDRAFT_3267) or (PHATRDRAFT_bd870) | -
aspartate transaminase | L-phenylalanine + 2-oxoglutarate <-> 3-phenyl-2-oxopropanoate + L-glutamate | cytosol | - | (PHATRDRAFT_23059) or (PHATRDRAFT_22909) or (PHATRDRAFT_bd870) or (PHATRDRAFT_23871) or (PHATRDRAFT_23871 and PHATRDRAFT_23059) or (PHATRDRAFT_3267 and PHATRDRAFT_43288) or (PHATR_10418) or (PHATRDRAFT_43315) | -

Genes: PHATRDRAFT_43277, PHATRDRAFT_bd417, PHATRDRAFT_bd521, PHATRDRAFT_3267, PHATRDRAFT_bd870, PHATRDRAFT_23059, PHATRDRAFT_22909, PHATRDRAFT_23871, PHATRDRAFT_43288, PHATR_10418, PHATRDRAFT_43315